Pathway: C5-Branched dibasic acid metabolism - Shewanella sp. YLB-09
KEGG pathway shey00660
Organism: Shewanella sp. YLB-09 (Prokaryotes > Bacteria > other Gammaproteobacteria > Shewanella)
The steps and any description are KEGG's general ones. This genome's genes are matched to them by orthology.
Only part of this genome's gene assignments is listed here.
Class: Metabolism > Carbohydrate metabolism

Reactions
* (R)-2-Methylmalate <=> 2-Methylmaleate. (R)-2-Methylmalate <=> 2-Methylmaleate + H2O (R03896, EC 4.2.1.35). Catalysed by 3-isopropylmalate/(R)-2-methylmalate dehydratase small subunit: leuD (FS418_01710), leuD (FS418_03320).
* 2-Methylmaleate <=> D-erythro-3-Methylmalate. 2-Methylmaleate + H2O <=> D-erythro-3-Methylmalate (R03898, EC 4.2.1.35). Catalysed by 3-isopropylmalate/(R)-2-methylmalate dehydratase small subunit: leuD.
* D-erythro-3-Methylmalate <=> 2-Oxobutanoate. 2-Oxobutanoate + CO2 + NADH + H+ <=> D-erythro-3-Methylmalate + NAD+ (R00994, EC 1.1.1.85). Catalysed by 3-isopropylmalate dehydrogenase: leuB (FS418_01700), leuB (FS418_03310).
* Pyruvate => (S)-2-Acetolactate. (S)-2-Acetolactate + CO2 <=> 2 Pyruvate (R00226, EC 2.2.1.6). Catalysed by acetolactate synthase I/III small subunit: ilvN (FS418_11480).
* Itaconate <=> Itaconyl-CoA. ATP + Itaconate + CoA <=> ADP + Orthophosphate + Itaconyl-CoA (R02404, EC 6.2.1.5). Catalysed by succinyl-CoA synthetase alpha subunit: sucD (FS418_10780); succinyl-CoA synthetase beta subunit: sucC (FS418_10775).
